Phenylpropanoid biosynthesis in Collinsella aerofaciens
Subsystem of 74426.49 (emmamglass/PATHGENN), a genome-scale metabolic model of Collinsella aerofaciens. It holds 3 reactions and 4 genes.
The model file names no subsystems; reactions are grouped by the subsystem or pathway that their identifiers have in BiGG, VMH, KEGG or MetaCyc, so a group may be only a fragment of its pathway.
Gene identifiers with a prefix, such as psei:GCE65_08370, appear to be sequence matches in KEGG and can belong to other species.

1. Beta-D-Glucosyl-2-Coumarinate Glucohydrolase, EC 3.2.1.21
   beta-D-Glucosyl-2-coumarinate + H2O ⇌ 2-Coumarinate + beta-D-Glucose  (cytosol)
   Genes: psei:GCE65_08370 or noa:BKM31_32915 or now:GBF35_11770

2. phenylacrylic acid decarboxylase, EC 4.1.1.-
   4-Coumarate + H+ → 4-Vinylphenol + CO2  (cytosol)
   Genes: cgo:Corgl_0124

3. rxn02415, EC 4.1.1.-
   Caffeate + H+ → 3,4-Dihydroxystyrene + CO2  (cytosol)
   Genes: cgo:Corgl_0124

Genes: psei:GCE65_08370, noa:BKM31_32915, now:GBF35_11770, cgo:Corgl_0124